Ubiquinone and other terpenoid-quinone biosynthesis in Prevotella melaninogenica
Subsystem of 28132.5 (emmamglass/PATHGENN), a genome-scale metabolic model of Prevotella melaninogenica. It holds 18 reactions and 15 genes.
The model file names no subsystems; reactions are grouped by the subsystem or pathway that their identifiers have in BiGG, VMH, KEGG or MetaCyc, so a group may be only a fragment of its pathway.
The model names genes by KEGG entries, such as pje:CRM71_10895. These are probably homologs, not this organism's own genes.

1. R08774 (rxn15783_c), EC 2.1.1.201
   S-Adenosyl-L-methionine + 2-Polyprenyl-6-methoxy-1,4-benzoquinone <=> 2-Polyprenyl-3-methyl-6-methoxy-1,4-benzoquinone + S-Adenosyl-homocysteine + H+  (cytosol)
   Genes: pje:CRM71_10895

2. S-Adenosyl-L-Methione:Demethylmenaquinone Methyltransferase (rxn06831_c), EC 2.1.1.163
   2dmmq7 + S-Adenosyl-L-methionine <=> mql7 + S-Adenosyl-homocysteine + H+  (cytosol)
   Genes: pje:CRM71_10895

3. S-adenosyl-L-methione:demethylmenaquinol methyltransferase (rxn16584_c), EC 2.1.1.163
   Demethylmenaquinol + S-Adenosyl-L-methionine <=> Menaquinol + S-Adenosyl-homocysteine + H+  (cytosol)
   Genes: pje:CRM71_10895

4. R05614 (rxn32357_c), EC 2.1.1.64
   2-Octaprenyl-3-methyl-5-hydroxy-6-methoxy-1,4-benzoquinone + S-Adenosyl-L-methionine <=> Ubiquinone-8 + S-Adenosyl-homocysteine + 3 H+  (cytosol)
   Genes: sru:SRU_0548

5. S-Adenosyl-L-Methionine:3-(All-Trans-Octaprenyl)Benzene-1,2-Diol 2-O-Methyltransferase (rxn03395_c), EC 2.1.1.222
   2-Octaprenyl-6-hydroxyphenol + S-Adenosyl-L-methionine <=> 2-Octaprenyl-6-methoxyphenol + S-Adenosyl-homocysteine + H+  (cytosol)
   Genes: sru:SRU_0548

6. S-Adenosyl-L-Methionine:3-Polyprenylcatechol 1-O-Methyltransferase; (rxn33220_c), EC 2.1.1.-, 2.1.1.222
   3-Polyprenylcatechol + S-Adenosyl-L-methionine <=> 2-Polyprenyl-6-methoxyphenol + S-Adenosyl-homocysteine + H+  (cytosol)
   Genes: sru:SRU_0548

7. R08781 (rxn15785_c), EC 2.1.1.114, 2.1.1.64
   2-Polyprenyl-3-methyl-5-hydroxy-6-methoxy-1,4-benzoquinone + S-Adenosyl-L-methionine <=> S-Adenosyl-homocysteine + Q  (cytosol)
   Genes: sru:SRU_0548

8. rxn03397_c, EC 2.1.1.201
   2-Octaprenyl-6-methoxy-1,4-benzoquinone + S-Adenosyl-L-methionine => 2-Octaprenyl-3-methyl-6-methoxy-1,4-benzoquinone + S-Adenosyl-homocysteine + H+  (cytosol)
   Genes: pje:CRM71_10895

9. Tyrosine Transaminase (rxn37937_c), EC 2.6.1.1, 2.6.1.5, 2.6.1.57
   L-Tyrosine + 2-Oxoglutarate <=> p-hydroxyphenylpyruvate + L-Glutamate  (cytosol)
   Genes: pmz:HMPREF0659_A6790 or mdv:C5Q96_00430 or pmz:HMPREF0659_A5403 or pmz:HMPREF0659_A6793

10. 4-Hydroxybenzoyl-CoA hydrolase (rxn00965_c), EC 3.1.2.23
   4-Hydroxybenzoyl-CoA + H2O => 4-Hydroxybenzoate + CoA + H+  (cytosol)
   Genes: msx:AU14_00735

11. Menf (rxn19940_c), EC 5.4.4.2, 5.4.99.6
   Chorismate <=> Isochorismate  (cytosol)
   Genes: pmz:HMPREF0659_A6048

12. Sephchc Synthase (rxn17648_c), EC 2.2.1.9
   Isochorismate + 2-Oxoglutarate + H+ => 2-Succinyl-5-enolpyruvyl-6-hydroxy-3-cyclohexene-1-carboxylate + CO2  (cytosol)
   Genes: pmz:HMPREF0659_A6049

13. (1R,6R)-6-hydroxy-2-succinylcyclohexa-2,4-diene-1-carboxylate hydrolyase (2-succinylbenzoate-forming) (rxn20471_c), EC 4.2.1.113
   SHCHC => Succinylbenzoate + H2O  (cytosol)
   Genes: pfus:ADJ77_01170

14. O-Succinylbenzoate:CoA ligase (AMP-forming) (rxn02831_c), EC 6.2.1.26
   Succinylbenzoate + ATP + CoA => Succinylbenzoyl-CoA + PPi + AMP + H+  (cytosol)
   Genes: bwh:A9C19_04010 or pmz:HMPREF0659_A6053

15. Naphthoate Synthase (rxn32673_c), EC 4.1.3.36
   H+ + Succinylbenzoyl-CoA <=> H2O + 1,4-Dihydroxy-2-naphthoyl-CoA  (cytosol)
   Genes: pfus:ADJ77_01180

16. 1,4-dihydroxy-2-naphthoyl-CoA hydrolase (rxn25494_c), EC 3.1.2.28
   1,4-Dihydroxy-2-naphthoyl-CoA + H2O => 1-4-Dihydroxy-2-naphthoate + CoA + H+  (cytosol)
   Genes: pmz:HMPREF0659_A6047

17. rxn04673 (rxn04673_c), EC 2.5.1.-
   Phytyl diphosphate + 1-4-Dihydroxy-2-naphthoate => Demethylphylloquinone + CO2 + PPi + 2 H+  (cytosol)
   Genes: pmz:HMPREF0659_A7120

18. rxn04674 (rxn04674_c), EC 2.1.1.163
   Demethylphylloquinone + S-Adenosyl-L-methionine => Vitamin K1 + S-Adenosyl-homocysteine + H+  (cytosol)
   Genes: pje:CRM71_10895